Path2Models BMID000000142645: Geraniol degradation
Organism: Xanthomonas campestris pv. raphani 756C
8 reactions and 3 genes.
The model assigns no subsystems; reactions are grouped by the KEGG pathway of their KEGG reaction, so a group may be only a fragment of its pathway. Arrows are two-way because the pipeline did not curate directions.

1. 3-hydroxy-5-methylhex-4-enoyl-CoA hydro-lyase, EC 4.2.1.-, 4.2.1.17
   H2O + (2E)-5-methylhexa-2,4-dienoyl-CoA <-> 3-hydroxy-5-methylhex-4-enoyl-CoA  (intracellular)
   Genes: XCR_1520

2. 3-hydroxy-5-methylhex-4-enoyl-CoA:NAD+ oxidoreductase, EC 1.1.1.35
   H(+) + NADH(2-) + 5-methyl-3-oxo-4-hexenoyl-CoA <-> 3-hydroxy-5-methylhex-4-enoyl-CoA + NAD(+)  (intracellular)
   Genes: XCR_1520

3. R08087, EC 1.2.1.-
   H2O + (R)-(+)-citronellal + NAD(+) <-> H(+) + H(+) + NADH(2-) + citronellate  (intracellular)
   Genes: XCR_3627

4. R08096, EC 1.2.1.-
   H2O + (S)-(-)-citronellal + NAD(+) <-> H(+) + H(+) + NADH(2-) + citronellate  (intracellular)
   Genes: XCR_3627

5. alcohol dehydrogenase [NAD(P)+], EC 1.1.1.-
   (R)-(+)-citronellol + NAD(+) <-> H(+) + NADH(2-) + (R)-(+)-citronellal  (intracellular)
   Genes: XCR_3627

6. R08084, EC 1.1.1.183
   H(+) + (R)-(+)-citronellal + NADPH <-> NADP(+) + (R)-(+)-citronellol  (intracellular)
   Genes: XCR_3627

7. alcohol dehydrogenase [NAD(P)+], EC 1.1.1.-
   H(+) + NADH(2-) + (S)-(-)-citronellal <-> NAD(+) + (S)-(-)-citronellol  (intracellular)
   Genes: XCR_3627

8. 3-hydroxy-3-(4-methylpent-3-en-1-yl)glutaryl-CoA acetate-lyase (7-methyl-3-oxooct-6-enoyl-CoA-forming), EC 4.1.3.26, 4.1.3.4
   4 H(+) + acetate + 7-methyl-3-oxooct-6-enoyl-CoA OK <-> 4 H(+) + 3-hydroxy-3-(4-methylpent-3-en-1-yl)glutaryl-CoA(5-)  (intracellular)
   Genes: XCR_2085